One subsystem of BPE_RA9 (Devlin-Moyer/macaw), a genome-scale metabolic model of an organism or community that the file does not name: 5 reactions and 6 genes.

- ATP + 3-phospho-D-glycerate ⇌ ADP + 3-phospho-D-glyceroyl-phosphate in the system. phosphoglycerate kinase;3-phosphoglycerate kinase (EC 2.7.2.3), encoded by BP0801 or BP1001.
- D-glyceraldehyde 3-phosphate + NAD+ + phosphate ⇌ 3-phospho-D-glyceroyl-phosphate + NADH + H+ in the system. glyceraldehyde-3-phosphate dehydrogenase;glyceraldehyde 3-phosphate dehydrogenase;NAD+-dependent glyceraldehyde-3-phosphate dehydrogenase;NAD-dependent glyceraldehyde-3-phosphate dehydrogenase (EC 1.2.1.12), encoded by BP1000.
- D-erythrose 4-phosphate + D-xylulose 5-phosphate ⇌ beta-D-fructofuranose 6-phosphate + D-glyceraldehyde 3-phosphate in the system. transketolase;D-fructose 6-phosphate:D-glyceraldehyde-3-phosphate glycolaldehydetransferase (EC 2.2.1.1), encoded by BP0999.
- 2-phospho-D-glycerate ⇌ phosphoenolpyruvate + H2O in the system. enolase;phosphoglycerate enolase;phosphopyruvate hydratase (EC 4.2.1.11), encoded by BP2386.
- ADP + phosphoenolpyruvate + H+ → ATP + pyruvate in the system. pyruvate kinase (EC 2.7.1.40), encoded by BP3333.

Genes: BP0801, BP1001, BP0999, BP2386, BP3333, BP1000

Subsystem: superpathway of glucose and xylose degradation